Cardiolipin Biosynthesis CL(i-12:0/14:0/18:2(9Z,11Z)/a-25:0) (SMP0309967)

Organism: Mus musculus
Category: Metabolite Pathway / Metabolic

Reactions among these elements:
1. Dihydroxyacetone phosphate + NADH => Glycerol 3-phosphate + NAD; catalysed by Glycerol-3-phosphate dehydrogenase [NAD(+)], cytoplasmic (Gpd1)
2. Isododecanoyl-CoA + Glycerol 3-phosphate => Coenzyme A + LysoPA(i-12:0/0:0); catalysed by Glycerol-3-phosphate acyltransferase

Proteins:
Glycerol-3-phosphate dehydrogenase [NAD(+)], cytoplasmic (Gpd1, P13707); Glycerol-3-phosphate dehydrogenase [NAD(+)], cytoplasmic (Gpd1, Q5DTS5); 1-Acyl-sn-glycerol-3-phosphate acyltransferase epsilon (Agpat5, Q9D1E8); 1-acyl-sn-glycerol-3-phosphate acyltransferase epsilon (Agpat5, Q8CGN6); Phosphatidate cytidylyltransferase 2 (Cds2, Q99L43); Phosphatidate cytidylyltransferase 2 (Cds2, Q6NSU1); CDP-diacylglycerol--glycerol-3-phosphate 3-phosphatidyltransferase, mitochondrial (Pgs1, Q8BHF7); CDP-diacylglycerol--glycerol-3-phosphate 3-phosphatidyltransferase, mitochondrial (Pgs1, Q8R4R7); Phosphatidylglycerophosphatase and protein-tyrosine phosphatase 1 (Ptpmt1, Q66GT5); Phosphatidylglycerophosphatase and protein-tyrosine phosphatase 1 (Ptpmt1, Q9D622); Glycerol-3-phosphate acyltransferase; Cardiolipin synthase

Genes in the diagram:
Gpam, Crls1

Metabolites:
CDP-DG(18:2(9Z,11Z)/a-25:0); Coenzyme A; Cytidine monophosphate; Cytidine triphosphate; Dihydroxyacetone phosphate; Glycerol 3-phosphate; Hydrogen Ion; Isododecanoyl-CoA; LysoPA(i-12:0/0:0); NAD; NADH; PG(16:0/16:0); Phosphate; Pyrophosphate; Tetradecanoyl-CoA ; Water

Description:
Cardiolipin (CL) is an important component of the inner mitochondrial membrane where it constitutes about 20% of the total lipid composition. It is essential for the optimal function of numerous enzymes that are involved in mitochondrial energy metabolism (Wikipedia). Cardiolipin biosynthesis occurs mainly in the mitochondria, but there also exists an alternative synthesis route for CDP-diacylglycerol that takes place in the endoplasmic reticulum. This second route may supplement this pathway. All membrane-localized enzymes are coloured dark green in the image. First, dihydroxyacetone phosphate (or glycerone phosphate) from glycolysis is used by the cytosolic enzyme glycerol-3-phosphate dehydrogenase [NAD(+)] to synthesize sn-glycerol 3-phosphate. Second, the mitochondrial outer membrane enzyme glycerol-3-phosphate acyltransferase esterifies an acyl-group to the sn-1 position of sn-glycerol 3-phosphate to form 1-acyl-sn-glycerol 3-phosphate (lysophosphatidic acid or LPA). Third, the enzyme 1-acyl-sn-glycerol-3-phosphate acyltransferase converts LPA into phosphatidic acid (PA or 1,2-diacyl-sn-glycerol 3-phosphate) by esterifying an acyl-group to the sn-2 position of the glycerol backbone. PA is then transferred to the inner mitochondrial membrane to continue cardiolipin synthesis. Fourth, magnesium-dependent phosphatidate cytidylyltransferase catalyzes the conversion of PA into CDP-diacylglycerol. Fifth, CDP-diacylglycerol--glycerol-3-phosphate 3-phosphatidyltransferase synthesizes phosphatidylglycerophosphate (PGP). Sixth, phosphatidylglycerophosphatase and protein-tyrosine phosphatase dephosphorylates PGP to form phosphatidylglycerol (PG). Last, cardiolipin synthase catalyzes the synthesis of cardiolipin by transferring a phosphatidyl group from a second CDP-diacylglycerol to PG. It requires a divalent metal cation cofactor.

References:
PMID 3027100, PMID 3755721, PMID 3015943, PMID 1721057, PMID 16682971, PMID 16141072